Pathway: Biosynthesis of cofactors - Streptomyces lydicus A02 (part 2 of 2)
KEGG pathway sld01240
Organism: Streptomyces lydicus A02 (Prokaryotes > Bacteria > Actinomycetota > Streptomyces)
Genes are placed on KEGG's reference pathway by orthology. The organism may not use every step.

Riboflavin biosynthesis, plants and bacteria, GTP => riboflavin/FMN/FAD (module M00125, partly present):
(4) 5-Amino-6-(5'-phospho-D-ribitylamino)uracil => 5-Amino-6-(1-D-ribitylamino)uracil. Reaction R07280. No gene is listed for this step.
(5) New starting compound: D-Ribulose 5-phosphate => L-3,4-Dihydroxybutan-2-one 4-phosphate. D-Ribulose 5-phosphate <=> L-3,4-Dihydroxybutan-2-one 4-phosphate + Formate (R07281, EC 4.1.99.12). Catalysed by 3,4-dihydroxy 2-butanone 4-phosphate synthase / GTP cyclohydrolase II: T261_6811.
(6) 5-Amino-6-(1-D-ribitylamino)uracil + L-3,4-Dihydroxybutan-2-one 4-phosphate => 6,7-Dimethyl-8-(D-ribityl)lumazine. 5-Amino-6-(1-D-ribitylamino)uracil + L-3,4-Dihydroxybutan-2-one 4-phosphate <=> 6,7-Dimethyl-8-(D-ribityl)lumazine + 2 H2O + Orthophosphate (R04457, EC 2.5.1.78). Catalysed by 6,7-dimethyl-8-ribityllumazine synthase: T261_6812.
(7) 6,7-Dimethyl-8-(D-ribityl)lumazine => Riboflavin. 2 6,7-Dimethyl-8-(D-ribityl)lumazine <=> Riboflavin + 5-Amino-6-(1-D-ribitylamino)uracil (R00066, EC 2.5.1.9). Catalysed by riboflavin synthase: T261_6809.
(8) Riboflavin => FMN. ATP + Riboflavin <=> ADP + FMN (R00549, EC 2.7.1.26). Catalysed by riboflavin kinase / FMN adenylyltransferase: T261_2375.
(9) FMN => FAD. ATP + FMN <=> Diphosphate + FAD (R00161, EC 2.7.7.2). Catalysed by riboflavin kinase / FMN adenylyltransferase: T261_2375.

De novo pyrimidine biosynthesis, glutamine (+ PRPP) => UMP (module M00051, partly present):
(1) L-Glutamine => Carbamoyl phosphate. 2 ATP + L-Glutamine + HCO3- + H2O <=> 2 ADP + Orthophosphate + L-Glutamate + Carbamoyl phosphate (R00575, EC 6.3.5.5). Catalysed by carbamoyl-phosphate synthase large subunit: T261_07027, T261_2137; carbamoyl-phosphate synthase small subunit: T261_07026, T261_2136.
(2) Carbamoyl phosphate => N-Carbamoyl-L-aspartate. Carbamoyl phosphate + L-Aspartate <=> Orthophosphate + N-Carbamoyl-L-aspartate (R01397, EC 2.1.3.2). Catalysed by aspartate carbamoyltransferase catalytic subunit: T261_6770.
(3) N-Carbamoyl-L-aspartate => (S)-Dihydroorotate. (S)-Dihydroorotate + H2O <=> N-Carbamoyl-L-aspartate (R01993, EC 3.5.2.3). Catalysed by dihydroorotase: T261_6771.
(4) (S)-Dihydroorotate => Orotate. (S)-Dihydroorotate + Quinone <=> Orotate + Hydroquinone (R01868, EC 1.3.5.2). Catalysed by dihydroorotate dehydrogenase: T261_6775.
(5) Orotate + 5-Phospho-alpha-D-ribose 1-diphosphate => Orotidine 5'-phosphate. Orotidine 5'-phosphate + Diphosphate <=> Orotate + 5-Phospho-alpha-D-ribose 1-diphosphate (R01870, EC 2.4.2.10). Catalysed by orotate phosphoribosyltransferase: T261_4395.
(6) Orotidine 5'-phosphate => UMP. Orotidine 5'-phosphate <=> UMP + CO2 (R00965, EC 4.1.1.23). Catalysed by orotidine-5'-phosphate decarboxylase: T261_6776.

NAD biosynthesis, tryptophan => quinolinate => NAD (module M00912, partly present):
(1) L-Tryptophan => L-Formylkynurenine. L-Tryptophan + Oxygen <=> L-Formylkynurenine (R00678, EC 1.13.11.11). Catalysed by tryptophan 2,3-dioxygenase: T261_4400.
(2) L-Formylkynurenine => L-Kynurenine. Reaction R01959. No gene is listed for this step.
(3) L-Kynurenine => 3-Hydroxy-L-kynurenine. Reaction R01960. No gene is listed for this step.
(4) 3-Hydroxy-L-kynurenine => 3-Hydroxyanthranilate. 3-Hydroxy-L-kynurenine + H2O <=> 3-Hydroxyanthranilate + L-Alanine (R02668, EC 3.7.1.3). Catalysed by kynureninase: T261_4401.
(5) 3-Hydroxyanthranilate => 2-Amino-3-carboxymuconate semialdehyde. Reaction R02665. No gene is listed for this step.
(6) 2-Amino-3-carboxymuconate semialdehyde => Quinolinate. Quinolinate + H2O <=> 2-Amino-3-carboxymuconate semialdehyde (R04293). Non-enzymatic.
(7) Quinolinate => Nicotinate D-ribonucleotide. Reaction R03348 (T261_3670, T261_7652), as in step 3 of module M00115.
(8) Nicotinate D-ribonucleotide => Deamino-NAD+. Reaction R03005 (T261_5485), as in step 4 of module M00115.
(9) Deamino-NAD+ => NAD+. Reaction R00189 (T261_2612), as in step 5 of module M00115. Alternatively: Reaction R00257 (T261_5912), as in step 5 of module M00115.

Thiamine biosynthesis, prokaryotes, AIR (+ DXP/glycine) => TMP/TPP (module M00895, partly present):
(1) Sulfur-carrier protein => Adenylyl-[sulfur-carrier protein]. Reaction R07459. No gene is listed for this step.
(2) Adenylyl-[sulfur-carrier protein] => Thiocarboxy-[sulfur-carrier protein]. Reaction R07461. No gene is listed for this step.
(3) New starting compound: Glycine => Iminoglycine. Glycine + Oxygen <=> Iminoglycine + Hydrogen peroxide (R07463, EC 1.4.3.19). Catalysed by glycine oxidase: T261_6060, T261_6479.
(4) 1-Deoxy-D-xylulose 5-phosphate + Iminoglycine + Thiocarboxy-[sulfur-carrier protein] => 2-[(2R,5Z)-2-Carboxy-4-methylthiazol-5(2H)-ylidene]ethyl phosphate. 1-Deoxy-D-xylulose 5-phosphate + Iminoglycine + Thiocarboxy-[sulfur-carrier protein] <=> 2-[(2R,5Z)-2-Carboxy-4-methylthiazol-5(2H)-ylidene]ethyl phosphate + Sulfur-carrier protein + 2 H2O (R10247, EC 2.8.1.10). Catalysed by thiazole synthase: T261_6058.
(5) 2-[(2R,5Z)-2-Carboxy-4-methylthiazol-5(2H)-ylidene]ethyl phosphate => 2-(2-Carboxy-4-methylthiazol-5-yl)ethyl phosphate. Reaction R09977. No gene is listed for this step.
(6) New starting compound: Aminoimidazole ribotide => 4-Amino-2-methyl-5-(phosphooxymethyl)pyrimidine. Aminoimidazole ribotide + S-Adenosyl-L-methionine <=> 4-Amino-2-methyl-5-(phosphooxymethyl)pyrimidine + 5'-Deoxyadenosine + L-Methionine + Formate + CO (R03472, EC 4.1.99.17). Catalysed by phosphomethylpyrimidine synthase: T261_4083.
(7) 4-Amino-2-methyl-5-(phosphooxymethyl)pyrimidine => 4-Amino-5-hydroxymethyl-2-methylpyrimidine diphosphate. ATP + 4-Amino-2-methyl-5-(phosphooxymethyl)pyrimidine <=> ADP + 4-Amino-5-hydroxymethyl-2-methylpyrimidine diphosphate (R04509, EC 2.7.4.7). Catalysed by hydroxymethylpyrimidine/phosphomethylpyrimidine kinase: T261_2481.
(8) 4-Amino-5-hydroxymethyl-2-methylpyrimidine diphosphate + 2-(2-Carboxy-4-methylthiazol-5-yl)ethyl phosphate => Thiamin monophosphate. 4-Amino-5-hydroxymethyl-2-methylpyrimidine diphosphate + 2-(2-Carboxy-4-methylthiazol-5-yl)ethyl phosphate <=> Thiamin monophosphate + Diphosphate + CO2 (R10712, EC 2.5.1.3). Catalysed by thiamine-phosphate pyrophosphorylase: T261_6063.
(9) Thiamin monophosphate => Thiamin diphosphate. ATP + Thiamin monophosphate <=> ADP + Thiamin diphosphate (R00617, EC 2.7.4.16). Catalysed by thiamine-monophosphate kinase: T261_2482.

Pantothenate biosynthesis, valine/L-aspartate => pantothenate (module M00119, partly present):
(1) L-Valine <=> 3-Methyl-2-oxobutanoic acid. L-Valine + 2-Oxoglutarate <=> 3-Methyl-2-oxobutanoic acid + L-Glutamate (R01214, EC 2.6.1.42). Catalysed by branched-chain amino acid aminotransferase: T261_2529, T261_6710.
(2) 3-Methyl-2-oxobutanoic acid => 2-Dehydropantoate. 5,10-Methylenetetrahydrofolate + 3-Methyl-2-oxobutanoic acid + H2O <=> Tetrahydrofolate + 2-Dehydropantoate (R01226, EC 2.1.2.11). Catalysed by 3-methyl-2-oxobutanoate hydroxymethyltransferase: T261_5905.
(3) 2-Dehydropantoate => (R)-Pantoate. (R)-Pantoate + NADP+ <=> 2-Dehydropantoate + NADPH + H+ (R02472, EC 1.1.1.169). Catalysed by 2-dehydropantoate 2-reductase: T261_5342.
(4) New starting compound: L-Aspartate => beta-Alanine. Reaction R00489. No gene is listed for this step.
(5) (R)-Pantoate + beta-Alanine => Pantothenate. ATP + (R)-Pantoate + beta-Alanine <=> AMP + Diphosphate + Pantothenate (R02473, EC 6.3.2.1). Catalysed by pantoate--beta-alanine ligase: T261_3672.

Molybdenum cofactor biosynthesis, GTP => molybdenum cofactor (module M00880, partly present):
(1) GTP => (8S)-3',8-Cyclo-7,8-dihydroguanosine 5'-triphosphate. GTP + S-Adenosyl-L-methionine + Reduced acceptor <=> (8S)-3',8-Cyclo-7,8-dihydroguanosine 5'-triphosphate + 5'-Deoxyadenosine + L-Methionine + Acceptor (R09394, EC 4.1.99.22). Catalysed by GTP 3',8-cyclase: T261_6332.
(2) (8S)-3',8-Cyclo-7,8-dihydroguanosine 5'-triphosphate => Precursor Z. (8S)-3',8-Cyclo-7,8-dihydroguanosine 5'-triphosphate + H2O <=> Precursor Z + Diphosphate (R11372, EC 4.6.1.17). Catalysed by cyclic pyranopterin monophosphate synthase: T261_4882.
(3) Precursor Z => Molybdopterin. Precursor Z + 2 Thiocarboxy-[sulfur-carrier protein] <=> Molybdopterin + 2 Sulfur-carrier protein (R09395, EC 2.8.1.12). Catalysed by molybdopterin synthase catalytic subunit: T261_2847.
(4) Molybdopterin => Adenylated molybdopterin. Reaction R09726. No gene is listed for this step.
(5) Adenylated molybdopterin => Molybdoenzyme molybdenum cofactor. Adenylated molybdopterin + Molybdate <=> Molybdoenzyme molybdenum cofactor + AMP + H2O (R09735, EC 2.10.1.1). Catalysed by molybdopterin molybdotransferase: T261_4205, T261_4881, T261_8472.

C1-unit interconversion, prokaryotes (module M00140, partly present):
(1) Tetrahydrofolate => 5,10-Methylenetetrahydrofolate. 5,10-Methylenetetrahydrofolate + Glycine + H2O <=> Tetrahydrofolate + L-Serine (R00945, EC 2.1.2.1). Catalysed by glycine hydroxymethyltransferase: T261_2601, T261_2705, T261_3190.
(2) 5,10-Methylenetetrahydrofolate <=> 5,10-Methenyltetrahydrofolate. 5,10-Methylenetetrahydrofolate + NADP+ <=> 5,10-Methenyltetrahydrofolate + NADPH (R01220, EC 1.5.1.5). Catalysed by methylenetetrahydrofolate dehydrogenase (NADP+) / methenyltetrahydrofolate cyclohydrolase: T261_3238.
(3) 5,10-Methenyltetrahydrofolate <=> 10-Formyltetrahydrofolate. 5,10-Methenyltetrahydrofolate + H2O <=> 10-Formyltetrahydrofolate + H+ (R01655, EC 3.5.4.9). Catalysed by methylenetetrahydrofolate dehydrogenase (NADP+) / methenyltetrahydrofolate cyclohydrolase: T261_3238.
(4) 10-Formyltetrahydrofolate => Tetrahydrofolate. Reaction R00943. No gene is listed for this step.

Further reactions:
- Malonyl-[acp] methyl ester => 3-Ketoglutaryl-[acp] methyl ester. Malonyl-[acp] methyl ester + Malonyl-[acyl-carrier protein] <=> 3-Ketoglutaryl-[acp] methyl ester + CO2 + Acyl-carrier protein (R10115, EC 2.3.1.179). Catalysed by 3-oxoacyl-[acyl-carrier-protein] synthase II: T261_0694, T261_5672.
- 3-Ketoglutaryl-[acp] methyl ester => 3-Hydroxyglutaryl-[acp] methyl ester. 3-Ketoglutaryl-[acp] methyl ester + NADPH + H+ <=> 3-Hydroxyglutaryl-[acp] methyl ester + NADP+ (R10116, EC 1.1.1.100). Catalysed by 3-oxoacyl-[acyl-carrier protein] reductase: T261_0023, T261_0040, T261_0447, T261_0488, T261_1792, T261_1986, T261_2101, T261_2326, T261_2811, T261_6313, T261_6579, T261_6836, T261_7286, T261_8541, T261_8569.
- Glutaryl-[acp] methyl ester => 3-Ketopimeloyl-[acp] methyl ester. Glutaryl-[acp] methyl ester + Malonyl-[acyl-carrier protein] <=> 3-Ketopimeloyl-[acp] methyl ester + CO2 + Acyl-carrier protein (R10119, EC 2.3.1.179). Catalysed by 3-oxoacyl-[acyl-carrier-protein] synthase II: T261_0694, T261_5672.
- 3-Ketopimeloyl-[acp] methyl ester => 3-Hydroxypimeloyl-[acp] methyl ester. 3-Ketopimeloyl-[acp] methyl ester + NADPH + H+ <=> 3-Hydroxypimeloyl-[acp] methyl ester + NADP+ (R10120, EC 1.1.1.100). Catalysed by 3-oxoacyl-[acyl-carrier protein] reductase: T261_0023, T261_0040, T261_0447, T261_0488, T261_1792, T261_1986, T261_2101, T261_2326, T261_2811, T261_6313, T261_6579, T261_6836, T261_7286, T261_8541, T261_8569.
- Demethylmenaquinol => Menaquinol. Demethylmenaquinol + S-Adenosyl-L-methionine <=> Menaquinol + S-Adenosyl-L-homocysteine (R09736, EC 2.1.1.163). Catalysed by demethylmenaquinone methyltransferase / 2-methoxy-6-polyprenyl-1,4-benzoquinol methylase: T261_4582.
- 4-Hydroxybenzoate + all-trans-Polyprenyl diphosphate => 4-Hydroxy-3-polyprenylbenzoate. all-trans-Polyprenyl diphosphate + 4-Hydroxybenzoate <=> 4-Hydroxy-3-polyprenylbenzoate + Diphosphate (R05000, EC 2.5.1.39). Catalysed by 4-hydroxybenzoate polyprenyltransferase: T261_4543.
- 4-Hydroxy-3-polyprenylbenzoate => 2-Polyprenylphenol. 2-Polyprenylphenol + CO2 <=> 4-Hydroxy-3-polyprenylbenzoate (R04985, EC 4.1.1.98). Catalysed by 4-hydroxy-3-polyprenylbenzoate decarboxylase: T261_4542; flavin prenyltransferase: T261_4546.
- 2-Methoxy-6-all-trans-polyprenyl-1,4-benzoquinol => 5-Methoxy-2-methyl-3-(all-trans-polyprenyl)benzene-1,4-diol. S-Adenosyl-L-methionine + 2-Methoxy-6-all-trans-polyprenyl-1,4-benzoquinol <=> S-Adenosyl-L-homocysteine + 5-Methoxy-2-methyl-3-(all-trans-polyprenyl)benzene-1,4-diol (R09737, EC 2.1.1.201). Catalysed by demethylmenaquinone methyltransferase / 2-methoxy-6-polyprenyl-1,4-benzoquinol methylase: T261_4582.
- D-Fructose 6-phosphate => D-Mannose 6-phosphate. D-Mannose 6-phosphate <=> D-Fructose 6-phosphate (R00772, EC 5.3.1.8). Catalysed by mannose-6-phosphate isomerase: T261_5079.
- D-Mannose 1-phosphate => GDP-mannose. GTP + D-Mannose 1-phosphate <=> Diphosphate + GDP-mannose (R00885, EC 2.7.7.13). Catalysed by mannose-1-phosphate guanylyltransferase: T261_5065.
- 7,8-Dihydroneopterin => 6-(Hydroxymethyl)-7,8-dihydropterin. 7,8-Dihydroneopterin <=> Glycolaldehyde + 6-(Hydroxymethyl)-7,8-dihydropterin (R03504, EC 4.1.2.25). Catalysed by 7,8-dihydroneopterin aldolase/epimerase/oxygenase: T261_3697.
- 6-(Hydroxymethyl)-7,8-dihydropterin => Dihydropteroate. 6-(Hydroxymethyl)-7,8-dihydropterin + 4-Aminobenzoate <=> Dihydropteroate + H2O (R03066, EC 2.5.1.15). Catalysed by dihydropteroate synthase: T261_2920, T261_3699.
- 6-Hydroxymethyl-7,8-dihydropterin diphosphate => Dihydropteroate. 6-Hydroxymethyl-7,8-dihydropterin diphosphate + 4-Aminobenzoate <=> Diphosphate + Dihydropteroate (R03067, EC 2.5.1.15). Catalysed by dihydropteroate synthase: T261_2920, T261_3699.
- Dihydropteroate => Dihydrofolate. ATP + Dihydropteroate + L-Glutamate <=> ADP + Orthophosphate + Dihydrofolate (R02237, EC 6.3.2.12, 6.3.2.17). Catalysed by dihydrofolate synthase / folylpolyglutamate synthase: T261_5458, T261_8291.
- D-Glucose 1-phosphate => UDP-glucose. UTP + D-Glucose 1-phosphate <=> Diphosphate + UDP-glucose (R00289, EC 2.7.7.9). Catalysed by UTP--glucose-1-phosphate uridylyltransferase: T261_4880.
- UDP-glucose => UDP-glucuronate. UDP-glucose + H2O + 2 NAD+ <=> UDP-glucuronate + 2 NADH + 2 H+ (R00286, EC 1.1.1.22). Catalysed by UDPglucose 6-dehydrogenase: T261_5051.
- 2-Oxo-3-hydroxy-4-phosphobutanoate <=> O-Phospho-4-hydroxy-L-threonine. O-Phospho-4-hydroxy-L-threonine + 2-Oxoglutarate <=> 2-Oxo-3-hydroxy-4-phosphobutanoate + L-Glutamate (R05085, EC 2.6.1.52). Catalysed by phosphoserine aminotransferase: T261_3346.
- Pyridoxine phosphate => Pyridoxal phosphate. Pyridoxine phosphate + Oxygen <=> Hydrogen peroxide + Pyridoxal phosphate (R00278, EC 1.4.3.5). Catalysed by pyridoxamine 5'-phosphate oxidase: T261_03488, T261_4768.
- (2S)-2-Phospholactate => (2S)-Lactyl-2-diphospho-5'-guanosine. (2S)-2-Phospholactate + GTP <=> (2S)-Lactyl-2-diphospho-5'-guanosine + Diphosphate (R09397, EC 2.7.7.68). Catalysed by 2-phospho-L-lactate/phosphoenolpyruvate guanylyltransferase: T261_2488.
- (2S)-Lactyl-2-diphospho-5'-guanosine + 7,8-Didemethyl-8-hydroxy-5-deazariboflavin => Coenzyme F420-0. 7,8-Didemethyl-8-hydroxy-5-deazariboflavin + (2S)-Lactyl-2-diphospho-5'-guanosine <=> Coenzyme F420-0 + GMP (R09398, EC 2.7.8.28). Catalysed by LPPG:FO 2-phospho-L-lactate transferase: T261_5068.
- 3-Aminopropanal => beta-Alanine. 3-Aminopropanal + NAD+ + H2O <=> beta-Alanine + NADH + H+ (R00904, EC 1.2.1.3). Catalysed by aldehyde dehydrogenase (NAD+): T261_0279, T261_3121, T261_3733, T261_5765, T261_6504.
- 8-Amino-7-(carboxyamino)nonanoate => Dethiobiotin. 8-Amino-7-(carboxyamino)nonanoate + ATP <=> Dethiobiotin + ADP + Orthophosphate (R12934, EC 6.3.3.3). Catalysed by dethiobiotin synthetase: T261_0548.
- L-Glutamate => gamma-L-Glutamyl-L-cysteine. ATP + L-Glutamate + L-Cysteine <=> ADP + Orthophosphate + gamma-L-Glutamyl-L-cysteine (R00894, EC 6.3.2.2). Catalysed by glutamate---cysteine ligase: T261_1094.
- D-Ribose 5-phosphate + D-Glyceraldehyde 3-phosphate + L-Glutamine => Pyridoxal phosphate. D-Ribose 5-phosphate + D-Glyceraldehyde 3-phosphate + L-Glutamine <=> Pyridoxal phosphate + L-Glutamate + 3 H2O + Orthophosphate (R10089, EC 4.3.3.6). Catalysed by pyridoxal 5'-phosphate synthase pdxS subunit: T261_6734; pyridoxal 5'-phosphate synthase pdxT subunit: T261_6735.
- 7,8-Dihydroneopterin 3'-triphosphate => 7,8-Dihydroneopterin. 7,8-Dihydroneopterin 3'-triphosphate + 3 H2O <=> 7,8-Dihydroneopterin + 3 Orthophosphate (R04620, EC 3.1.3.1). Catalysed by alkaline phosphatase D: T261_0568, T261_5876, T261_6104.
- Chorismate => 4-Amino-4-deoxychorismate. Chorismate + L-Glutamine <=> 4-Amino-4-deoxychorismate + L-Glutamate (R01716, EC 2.6.1.85). Catalysed by para-aminobenzoate synthetase component II: T261_4168; para-aminobenzoate synthetase component I: T261_6709; para-aminobenzoate synthetase: T261_0690.
- Phylloquinone => Phylloquinol. Phylloquinone + NADH + H+ <=> Phylloquinol + NAD+ (R03816, EC 1.6.5.2). Catalysed by NAD(P)H dehydrogenase (quinone): T261_0246, T261_3951; NAD(P)H dehydrogenase (quinone): T261_3725; NAD(P)H dehydrogenase (quinone): T261_4613.
- Heme => Heme O. Heme + H2O + trans,trans-Farnesyl diphosphate <=> Heme O + Diphosphate (R07411, EC 2.5.1.141). Catalysed by heme o synthase: T261_6246.
- Heme O => Heme A. Heme O + H2O + 2 Acceptor <=> Heme A + 2 Reduced acceptor (R07412, EC 1.17.99.9). Catalysed by heme a synthase: T261_6249.
- GTP => 7,8-Dihydroneopterin 3'-triphosphate. GTP + H2O <=> 7,8-Dihydroneopterin 3'-triphosphate + Formate (R00424, EC 3.5.4.16). Catalysed by GTP cyclohydrolase IA: T261_0745, T261_3702.
- 7,8-Dihydroneopterin 3'-triphosphate => 6-Pyruvoyltetrahydropterin. 7,8-Dihydroneopterin 3'-triphosphate <=> 6-Pyruvoyltetrahydropterin + Triphosphate (R04286, EC 4.2.3.12). Catalysed by 6-pyruvoyltetrahydropterin/6-carboxytetrahydropterin synthase: T261_0739.
- 4-Methyl-5-(2-phosphooxyethyl)thiazole + 4-Amino-5-hydroxymethyl-2-methylpyrimidine diphosphate => Thiamin monophosphate. 4-Amino-5-hydroxymethyl-2-methylpyrimidine diphosphate + 4-Methyl-5-(2-phosphooxyethyl)thiazole <=> Diphosphate + Thiamin monophosphate (R03223, EC 2.5.1.3). Catalysed by thiamine-phosphate pyrophosphorylase: T261_6063.
- Menaquinone => Menaquinol. Menaquinone + H+ + NADH <=> Menaquinol + NAD+ (R02964, EC 1.6.5.2). Catalysed by NAD(P)H dehydrogenase (quinone): T261_0246, T261_3951; NAD(P)H dehydrogenase (quinone): T261_3725; NAD(P)H dehydrogenase (quinone): T261_4613.
- NAD+ => NADP+. ATP + NAD+ <=> ADP + NADP+ (R00104, EC 2.7.1.23). Catalysed by NAD+ kinase: T261_6383, T261_8194.
- Tetrahydrofolate <=> THF-L-glutamate. ATP + Tetrahydrofolate + L-Glutamate <=> ADP + Orthophosphate + THF-L-glutamate (R00942, EC 6.3.2.17). Catalysed by dihydrofolate synthase / folylpolyglutamate synthase: T261_5458, T261_8291.
- 4-Amino-5-hydroxymethyl-2-methylpyrimidine => 4-Amino-2-methyl-5-(phosphooxymethyl)pyrimidine. ATP + 4-Amino-5-hydroxymethyl-2-methylpyrimidine <=> ADP + 4-Amino-2-methyl-5-(phosphooxymethyl)pyrimidine (R03471, EC 2.7.1.49). Catalysed by hydroxymethylpyrimidine/phosphomethylpyrimidine kinase: T261_2481.
- Enzyme N6-(dihydrolipoyl)lysine <=> Enzyme N6-(lipoyl)lysine. Enzyme N6-(dihydrolipoyl)lysine + NAD+ <=> Enzyme N6-(lipoyl)lysine + NADH + H+ (R07618, EC 1.8.1.4). Catalysed by dihydrolipoyl dehydrogenase: T261_1991, T261_5994.
- L-Methionine => S-Adenosyl-L-methionine. Orthophosphate + Diphosphate + S-Adenosyl-L-methionine <=> ATP + L-Methionine + H2O (R00177, EC 2.5.1.6). Catalysed by S-adenosylmethionine synthetase: T261_6781.
- Nicotinamide => Nicotinate. Nicotinamide + H2O <=> Nicotinate + Ammonia (R01268, EC 3.5.1.19). Catalysed by nicotinamidase/pyrazinamidase: T261_1500, T261_5199.
- Nicotinate => Nicotinate D-ribonucleotide. Nicotinate D-ribonucleotide + Diphosphate + ADP + Orthophosphate <=> Nicotinate + 5-Phospho-alpha-D-ribose 1-diphosphate + ATP + H2O + H+ (R01724, EC 6.3.4.21). Catalysed by nicotinate phosphoribosyltransferase: T261_5200.
- Cob(I)alamin => Cobamide coenzyme. ATP + Cob(I)alamin <=> Triphosphate + Cobamide coenzyme (R01492, EC 2.5.1.17). Catalysed by cob(I)alamin adenosyltransferase: T261_2689; cob(I)alamin adenosyltransferase: T261_6291.
- 3-(4-Hydroxyphenyl)pyruvate => Homogentisate. 3-(4-Hydroxyphenyl)pyruvate + Oxygen <=> Homogentisate + CO2 (R02521, EC 1.13.11.27). Catalysed by 4-hydroxyphenylpyruvate dioxygenase: T261_5189.
- L-Cysteine => [Enzyme]-S-sulfanylcysteine. [Enzyme]-cysteine + L-Cysteine <=> [Enzyme]-S-sulfanylcysteine + L-Alanine (R07460, EC 2.8.1.7). Catalysed by cysteine desulfurase: T261_2582, T261_6016, T261_8139.
- THF-polyglutamate <=> THF-polyglutamate. ATP + THF-polyglutamate(n) + L-Glutamate <=> ADP + Orthophosphate + THF-polyglutamate(n+1) (R04241, EC 6.3.2.17). Catalysed by dihydrofolate synthase / folylpolyglutamate synthase: T261_5458, T261_8291.

Other genes on the map:
- T261_3696: 2-amino-4-hydroxy-6-hydroxymethyldihydropteridine pyrophosphokinase [K00950; EC 2.7.6.3]

Modules complete in this genome:
- Adenine ribonucleotide biosynthesis, IMP => ADP,ATP (M00049)
- Pyrimidine ribonucleotide biosynthesis, UMP => UDP/UTP,CDP/CTP (M00052)
- NAD biosynthesis, aspartate => quinolinate => NAD (M00115)
- Coenzyme A biosynthesis, pantothenate => CoA (M00120)
- Cobalamin biosynthesis, cobyrinate a,c-diamide => cobalamin (M00122)
- Biotin biosynthesis, pimeloyl-ACP/CoA => biotin (M00123)
- Siroheme biosynthesis, glutamyl-tRNA => siroheme (M00846)
- Lipoic acid biosynthesis, plants and bacteria, octanoyl-ACP => dihydrolipoyl-E2/H (M00881)
- Heme biosynthesis, bacteria, glutamyl-tRNA => coproporphyrin III => heme (M00926)
- Pyridoxal phosphate biosynthesis, R5P + glyceraldehyde-3P + glutamine => pyridoxal-P (M00916)
- Menaquinone biosynthesis, futalosine pathway (M00930)
